Purine catabolism in Pseudomonas putida HB3267
Subsystem of AGORA2 Pseudomonas putida HB3267, a genome-scale metabolic model of Pseudomonas putida HB3267, version 2.01. It holds 12 reactions and 12 genes.
Reactions are grouped by the subsystem they have in other AGORA2 strains.

- 5-amino-1-(5-phospho-D-ribosyl)imidazole-4-carboxylate + H+ -> 5-amino-1-(5-phospho-D-ribosyl)imidazole + CO2 in the cytoplasm. 5aizc decarboxylase (EC 4.1.1.21), encoded by (B479_RS26545 and B479_RS26550) or B479_RS26545 or B479_RS26550.
- Adenosine + H2O + H+ -> Inosine + Ammonium in the cytoplasm. Adenosine Deaminase (EC 3.5.4.4), encoded by B479_RS03500.
- Inosine + phosphate <-> Hypoxanthine + alpha-D-Ribose 1-phosphate in the cytoplasm. Purine-Nucleoside Phosphorylase (Inosine) (EC 2.4.2.1, 2.4.2.15), encoded by B479_RS25425.
- Deoxyinosine + phosphate <-> 2-Deoxy-D-ribose 1-phosphate + Hypoxanthine in the cytoplasm. Purine-Nucleoside Phosphorylase (Deoxyinosine) (EC 2.4.2.1, 2.4.2.4), encoded by B479_RS25425.
- 2-deoxyadenosine + phosphate <-> 2-Deoxy-D-ribose 1-phosphate + Adenine in the cytoplasm. Purine-Nucleoside Phosphorylase (Deoxyadenosine) (EC 2.4.2.1), encoded by B479_RS25425.
- Deoxyguanosine + phosphate <-> 2-Deoxy-D-ribose 1-phosphate + Guanine in the cytoplasm. Purine-Nucleoside Phosphorylase (Deoxyguanosine) (EC 2.4.2.1, 2.4.2.4), encoded by B479_RS25425.
- Guanine + H2O + H+ -> Ammonium + Xanthine in the cytoplasm. Guanine Deaminase (EC 3.5.4.3), encoded by B479_RS18370 or B479_RS11260.
- 5-Phospho-alpha-D-ribose 1-diphosphate + Xanthine -> Diphosphate + Xanthosine 5-phosphate in the cytoplasm. xanthine phosphoribosyltransferase (EC 2.4.2.22, 2.4.2.8), encoded by B479_RS04305 or B479_RS26215.
- H2O + NAD+ + Xanthine -> H+ + NADH + Urate in the cytoplasm. Xanthine:NAD+ Oxidoreductase (EC 1.17.1.4), encoded by B479_RS18360 and B479_RS18355 and B479_RS18355.
- Guanosine + phosphate <-> Guanine + alpha-D-Ribose 1-phosphate in the cytoplasm. Purine-Nucleoside Phosphorylase (Guanosine) (EC 2.4.2.1, 2.4.2.15), encoded by B479_RS25425.
- Adenosine + H2O -> Adenine + D-ribose in the cytoplasm. adenosine hydrolase (EC 3.2.2.8), encoded by B479_RS10175.
- H2O + IMP -> Inosine + phosphate in the cytoplasm. 5-Nucleotidase (IMP) (EC 3.1.3.5, 3.1.3.99), encoded by B479_RS10930.